De Novo Triacylglycerol Biosynthesis TG(18:0/22:5(7Z,10Z,13Z,16Z,19Z)/22:2(13Z,16Z)) (SMP0152520)

Organism: Bos taurus
Category: Metabolite Pathway / Metabolic
Propagated by homology from SMP0018830

Description
A triglyceride (TG, triacylglycerol, TAG, or triacylglyceride) is an ester derived from glycerol and three fatty acids. Triglycerides are the main constituents of body fat in humans and other animals, as well as vegetable fat. They are also present in the blood to enable the bidirectional transference of adipose fat and blood glucose from the liver, and are a major component of human skin oils. (Wikipedia) De novo biosynthesis of triglycerides is also known as the phosphatidic acid pathway, and it is mainly associated with the liver and adipose tissue. All membrane-localized enzymes are coloured dark green in the image. First, dihydroxyacetone phosphate (or glycerone phosphate) from glycolysis is used by the cytosolic enzyme glycerol-3-phosphate dehydrogenase [NAD(+)] to synthesize sn-glycerol 3-phosphate. Second, the mitochondrial outer membrane enzyme glycerol-3-phosphate acyltransferase esterifies an acyl-group to the sn-1 position of sn-glycerol 3-phosphate to form 1-acyl-sn-glycerol 3-phosphate (lysophosphatidic acid or LPA). The next three steps are localized to the endoplasmic reticulum membrane. The enzyme 1-acyl-sn-glycerol-3-phosphate acyltransferase converts LPA into phosphatidic acid (1,2-diacyl-sn-glycerol 3-phosphate) by esterifying an acyl-group to the sn-2 position of the glycerol backbone. Next, magnesium-dependent phosphatidate phosphatase catalyzes the conversion of phosphatidic acid into diacylglycerol. Last, the enzyme diacylglycerol O-acyltransferase synthesizes triacylglycerol from diacylglycerol and a fatty acyl-CoA.

Reactions among these elements
1. Dihydroxyacetone phosphate + NADH => Glycerol 3-phosphate + NAD; catalysed by Glycerol-3-phosphate dehydrogenase [NAD(+)], cytoplasmic (GPD1)
2. Stearoyl-CoA + Glycerol 3-phosphate => Coenzyme A + LysoPA(18:0/0:0); catalysed by Glycerol-3-phosphate acyltransferase (GNPAT), glycerol-3-phosphate acyltransferase
3. LysoPA(18:0/0:0) + Clupanodonoyl-CoA => Coenzyme A + PA(18:0/22:5(7Z,10Z,13Z,16Z,19Z)); catalysed by 1-Acyl-sn-glycerol-3-phosphate acyltransferase (AGPAT1)
4. PA(18:0/22:5(7Z,10Z,13Z,16Z,19Z)) + Water => DG(18:0/22:5(7Z,10Z,13Z,16Z,19Z)/0:0) + Phosphate; catalysed by Phosphatidate phosphatase
5. DG(18:0/22:5(7Z,10Z,13Z,16Z,19Z)/0:0) + Docosadienoyl-CoA => TG(18:0/22:5(7Z,10Z,13Z,16Z,19Z)/22:2(13Z,16Z)) + Coenzyme A; catalysed by Diacylglycerol O-acyltransferase

Proteins
Glycerol-3-phosphate dehydrogenase [NAD(+)], cytoplasmic (GPD1, Q5EA88)

Metabolites
Clupanodonoyl-CoA; Coenzyme A; DG(18:0/22:5(7Z,10Z,13Z,16Z,19Z)/0:0); Dihydroxyacetone phosphate; Docosadienoyl-CoA; Glycerol 3-phosphate; Hydrogen Ion; LysoPA(18:0/0:0); NAD; NADH; PA(18:0/22:5(7Z,10Z,13Z,16Z,19Z)); Phosphate; Stearoyl-CoA; TG(18:0/22:5(7Z,10Z,13Z,16Z,19Z)/22:2(13Z,16Z)); Water

References
PMID 16305752, PMID 16276094, PMID 11860120, PMID 19393038, PMID 11827942, PMID 12077321